B_wexlerae (DriesClose/Validation-PaRMMoSaHN): L-tryptophan degradation IV (via indole-3-lactate)
Organism: an organism or community that the file does not name
9 reactions and 3 genes.

reaction | equation | compartment | EC | gene rule | PMID
L-Tryptophan:2-oxoglutarate aminotransferase | 2-Oxoglutarate + L-Tryptophan <-> L-Glutamate + Indolepyruvate | cytosol | 2.6.1.1, 2.6.1.57, 2.6.1.27 | KMAKEL_08250 | -
5-Hydroxy-L-tryptophan:2-oxoglutarate aminotransferase | 2-Oxoglutarate + 5-Hydroxy-L-tryptophan <-> L-Glutamate + 5-Hydroxyindolepyruvate | cytosol | 2.6.1.1, 2.6.1.57, 2.6.1.27 | KMAKEL_08250 | -
Indolelactate:NAD+ oxidoreductase | NAD + Indolelactate <-> H+ + NADH + Indolepyruvate | cytosol | 1.1.1.110, 1.1.1.222 | KMAKEL_00295 | -
Phenyllactate:NAD+ oxidoreductase | NAD + PLCT <-> H+ + NADH + Phenylpyruvate | cytosol | 1.1.1.110, 1.1.1.222 | KMAKEL_00295 or KMAKEL_08630 | -
Phenyllactate:NADP+ oxidoreductase | NADP + PLCT <-> H+ + NADPH + Phenylpyruvate | cytosol | 1.1.1.110, 1.1.1.222 | KMAKEL_00295 or KMAKEL_08630 | -
4-hydroxyphenyllactate:NAD+ oxidoreductase | NAD + HPL <-> H+ + NADH + p-hydroxyphenylpyruvate | cytosol | 1.1.1.110, 1.1.1.222 | KMAKEL_00295 or KMAKEL_08630 | -
(R)-3-(4-hydroxyphenyl)lactate:NAD+ 2-oxidoreductase | NAD + (R)-3-(4-Hydroxyphenyl)lactate <-> H+ + NADH + p-hydroxyphenylpyruvate | cytosol | 1.1.1.110, 1.1.1.222 | KMAKEL_00295 | -
4-Hydroxyphenyllactate:NADP+ oxidoreductase | NADP + HPL <-> H+ + NADPH + p-hydroxyphenylpyruvate | cytosol | 1.1.1.110, 1.1.1.222 | KMAKEL_00295 or KMAKEL_08630 | -
(R)-3-(4-hydroxyphenyl)lactate:NADP+ 2-oxidoreductase | NADP + (R)-3-(4-Hydroxyphenyl)lactate <-> H+ + NADPH + p-hydroxyphenylpyruvate | cytosol | 1.1.1.110, 1.1.1.222 | KMAKEL_00295 | -